One subsystem of filtered-Reactions.tbl (DriesClose/Validation-PaRMMoSaHN), a genome-scale metabolic model of an organism or community that the file does not name: 6 reactions and 5 genes.

reaction | equation | compartment | EC | gene rule | PMID
4-hydroxybenzaldehyde:NAD+ oxidoreductase | H2O + NAD + p-Hydroxybenzaldehyde <-> 2 H+ + NADH + 4-Hydroxybenzoate | cytosol | 1.2.1.64 | HFBJIN_04055 or HFBJIN_11770 or HFBJIN_13430 or HFBJIN_25270 | -
Benzaldehyde:NAD+ oxidoreductase | H2O + NAD + Benzaldehyde <-> 2 H+ + NADH + Benzoate | cytosol | 1.2.1.29 | HFBJIN_04055 or HFBJIN_11770 or HFBJIN_13430 or HFBJIN_25270 | -
p-Methylbenzaldehyde:NADP+ oxidoreductase | H2O + NADP + p-Tolualdehyde <-> 2 H+ + NADPH + Toluate | cytosol | 1.2.1.7 | HFBJIN_04055 or HFBJIN_10130 or HFBJIN_11770 or HFBJIN_13430 or HFBJIN_25270 | -
rxn03934 | H2O + NADP + o-Tolualdehyde <-> 2 H+ + NADPH + o-Toluate | cytosol | 1.2.1.7 | HFBJIN_04055 or HFBJIN_10130 or HFBJIN_11770 or HFBJIN_13430 or HFBJIN_25270 | -
rxn03935 | H2O + NADP + m-Tolualdehyde <-> 2 H+ + NADPH + m-toluate | cytosol | 1.2.1.7 | HFBJIN_04055 or HFBJIN_10130 or HFBJIN_11770 or HFBJIN_13430 or HFBJIN_25270 | -
3-hydroxybenzaldehyde:NAD+ oxidoreductase | H2O + NAD + 3-Hydroxybenzaldehyde <-> 2 H+ + NADH + 3-Hydroxybenzoate | cytosol | 1.2.1.64 | HFBJIN_04055 or HFBJIN_11770 or HFBJIN_13430 or HFBJIN_25270 | -

Subsystem: salicin biosynthesis